modelFixedFinal (cristalzucsd/RhodopseudomonasPalustris): Metabolite Repair
Organism: an organism or community that the file does not name
8 reactions and 1 gene.
The model file names no subsystems; reactions are grouped by the subsystem or pathway that their identifiers have in BiGG, VMH, KEGG or MetaCyc, so a group may be only a fragment of its pathway.

reaction | equation | compartment | EC | gene rule | PMID
NADHHR: NADH hydratase | Nicotinamide adenine dinucleotide - reduced + H2O => (R)-NADHX | unknownCompartment4 | - | - | -
NADHXE: NADHX epimerase | Adenosine 5'-(3-{5-[(2S)-5-carbamoyl-2-hydroxy-3,4-dihydropyridin-1-yl]-5-deoxy-?-D-ribofuranosyl} dihydrogen diphosphate) <=> (R)-NADHX | unknownCompartment4 | - | RPE_RS12570 | -
NADHHS: NADH hydratase | Nicotinamide adenine dinucleotide - reduced + H2O => Adenosine 5'-(3-{5-[(2S)-5-carbamoyl-2-hydroxy-3,4-dihydropyridin-1-yl]-5-deoxy-?-D-ribofuranosyl} dihydrogen diphosphate) | unknownCompartment4 | - | - | -
NADHXD: NADHX dehydratase | ADP + Adenosine 5'-(3-{5-[(2S)-5-carbamoyl-2-hydroxy-3,4-dihydropyridin-1-yl]-5-deoxy-?-D-ribofuranosyl} dihydrogen diphosphate) => Phosphate + Nicotinamide adenine dinucleotide - reduced + H+ + AMP | unknownCompartment4 | - | RPE_RS12570 | -
NADPHHR: NADPH hydratase | H2O + Nicotinamide adenine dinucleotide phosphate - reduced => (R)-NADPHX | unknownCompartment4 | - | - | -
NADPHXE: NADPHX epimerase | (R)-NADPHX <=> (S)-NADPHX | unknownCompartment4 | - | RPE_RS12570 | -
NADPHXD: NADPHX dehydratase | ADP + (S)-NADPHX => Phosphate + H+ + AMP + Nicotinamide adenine dinucleotide phosphate - reduced | unknownCompartment4 | - | RPE_RS12570 | -
NADPHHS: NADPH hydratase | H2O + Nicotinamide adenine dinucleotide phosphate - reduced => (S)-NADPHX | unknownCompartment4 | - | - | -